Fatty acid degradation - Corynebacterium sp. NML98-0116
KEGG pathway corn00071
Organism: Corynebacterium sp. NML98-0116 (Prokaryotes > Bacteria > Actinomycetota > Corynebacterium)
Genes are placed on KEGG's reference pathway by orthology. The organism may not use every step.
Only part of this genome's gene assignments is listed here.
Class: Metabolism > Lipid metabolism

Reactions
Hexadecanoic acid <=> Palmitoyl-CoA. ATP + Hexadecanoic acid + CoA <=> AMP + Palmitoyl-CoA + Diphosphate (R01280, EC 6.2.1.3). Catalysed by long-chain-fatty-acid---CoA ligase: BJP05_02765, BJP05_09130, BJP05_09600, BJP05_09605.
Oxidized rubredoxin => Reduced rubredoxin. 2 Reduced rubredoxin + NAD+ + H+ <=> 2 Oxidized rubredoxin + NADH (R02000, EC 1.18.1.3). Catalysed by 3-phenylpropionate/trans-cinnamate dioxygenase ferredoxin reductase component: BJP05_09115.

Modules complete in this genome
beta-Oxidation, acyl-CoA synthesis (M00086)
